AGORA2 Acinetobacter baumannii NIPH 528: Transport, periplasmatic (part 2 of 2)
Organism: Acinetobacter baumannii NIPH 528
307 reactions.

152. Glycylproline diffusion extracellular to periplasm
   Glycylproline [extracellular space] ⇌ Glycylproline [periplasm]

153. Glycyl-L-proline transport via ABC system, periplasmatic
   ATP [cytosol] + Glycylproline [periplasm] + H2O [cytosol] → ADP [cytosol] + Glycylproline [cytosol] + H+ [cytosol] + phosphate [cytosol]

154. Glycyl-L-tyrosine diffusion extracellular to periplasm
   Glycyl-L-tyrosine [extracellular space] ⇌ Glycyl-L-tyrosine [periplasm]

155. Glycyl-L-tyrosine transport via ABC system, periplasmatic
   ATP [cytosol] + Glycyl-L-tyrosine [periplasm] + H2O [cytosol] → ADP [cytosol] + Glycyl-L-tyrosine [cytosol] + H+ [cytosol] + phosphate [cytosol]

156. Glycine diffusion extracellular to periplasm
   Glycine [extracellular space] ⇌ Glycine [periplasm]

157. Glycine Reversible Transport via Proton Symport, periplasmatic
   Glycine [periplasm] + H+ [periplasm] ⇌ Glycine [cytosol] + H+ [cytosol]

158. Water diffusion extracellular to periplasm
   H2O [extracellular space] ⇌ H2O [periplasm]

159. H2O Transport via Diffusion, periplasmatic
   H2O [periplasm] ⇌ H2O [cytosol]

160. Malonate diffusion extracellular to periplasm
   Malonate [extracellular space] ⇌ Malonate [periplasm]

161. Transport of malonate [extraorganism-cytosol](secondary symport), periplasmatic
   Malonate [periplasm] + Sodium [periplasm] ⇌ Malonate [cytosol] + Sodium [cytosol]

162. Hexadecanoate (n-C16:0) diffusion extracellular to periplasm
   Hexadecanoate (n-C16:0) [extracellular space] ⇌ Hexadecanoate (n-C16:0) [periplasm]

163. Hexadecanoate transport via proton symport, periplasmatic
   H+ [periplasm] + Hexadecanoate (n-C16:0) [periplasm] → H+ [cytosol] + Hexadecanoate (n-C16:0) [cytosol]

164. hexanesulfonate diffusion extracellular to periplasm
   hexanesulfonate [extracellular space] ⇌ hexanesulfonate [periplasm]

165. hexanesulfonate transport via ABC system, periplasmatic
   ATP [cytosol] + H2O [cytosol] + hexanesulfonate [periplasm] → ADP [cytosol] + H+ [cytosol] + hexanesulfonate [cytosol] + phosphate [cytosol]

166. Mercury (Hg+2) ABC transporter, periplasmatic
   ATP [cytosol] + H2O [cytosol] + Hg2+ [cytosol] → ADP [cytosol] + H+ [cytosol] + Hg2+ [periplasm] + phosphate [cytosol]

167. Hg2+ diffusion extracellular to periplasm
   Hg2+ [extracellular space] ⇌ Hg2+ [periplasm]

168. L-histidine diffusion extracellular to periplasm
   L-histidine [extracellular space] ⇌ L-histidine [periplasm]

169. Transport of L-Histidine by Y+ Transporter, periplasmatic
   L-histidine [cytosol] ⇌ L-histidine [periplasm]

170. L-histidine transport via ABC system, periplasmatic, EC 3.6.3.21
   ATP [cytosol] + H2O [cytosol] + L-histidine [periplasm] → ADP [cytosol] + H+ [cytosol] + L-histidine [cytosol] + phosphate [cytosol]

171. L histidine transport in via proton symport, periplasmatic
   H+ [periplasm] + L-histidine [periplasm] → H+ [cytosol] + L-histidine [cytosol]

172. Hypoxanthine diffusion extracellular to periplasm
   Hypoxanthine [extracellular space] ⇌ Hypoxanthine [periplasm]

173. Hypoxanthine Transport, periplasmatic
   Hypoxanthine [periplasm] ⇌ Hypoxanthine [cytosol]

174. proton diffusion extracellular to periplasm
   H+ [extracellular space] ⇌ H+ [periplasm]

175. L-isoleucine diffusion extracellular to periplasm
   L-isoleucine [extracellular space] ⇌ L-isoleucine [periplasm]

176. L-isoleucine reversible transport via proton symport, periplasmatic
   H+ [periplasm] + L-isoleucine [periplasm] ⇌ H+ [cytosol] + L-isoleucine [cytosol]

177. Isethionic acid diffusion extracellular to periplasm
   Isethionic acid [extracellular space] ⇌ Isethionic acid [periplasm]

178. isethionate transport via ABC system, periplasmatic
   ATP [cytosol] + H2O [cytosol] + Isethionic acid [periplasm] → ADP [cytosol] + H+ [cytosol] + Isethionic acid [cytosol] + phosphate [cytosol]

179. D-lactate diffusion extracellular to periplasm
   D-lactate [extracellular space] ⇌ D-lactate [periplasm]

180. D-Lactate Transport via Proton Symport, periplasmatic
   H+ [periplasm] + D-lactate [periplasm] ⇌ H+ [cytosol] + D-lactate [cytosol]

181. L-lactate diffusion extracellular to periplasm
   L-lactate [extracellular space] ⇌ L-lactate [periplasm]

182. L-Lactate Reversible Transport via Proton Symport, periplasmatic
   H+ [periplasm] + L-lactate [periplasm] ⇌ H+ [cytosol] + L-lactate [cytosol]

183. L-cysteate(1-) diffusion extracellular to periplasm
   L-cysteate(1-) [extracellular space] ⇌ L-cysteate(1-) [periplasm]

184. L-cysteate transport via ABC system, periplasmatic
   L-cysteate(1-) [periplasm] + ATP [cytosol] + H2O [cytosol] → L-cysteate(1-) [cytosol] + ADP [cytosol] + H+ [cytosol] + phosphate [cytosol]

185. L-leucine diffusion extracellular to periplasm
   L-leucine [extracellular space] ⇌ L-leucine [periplasm]

186. L-leucine reversible transport via proton symport, periplasmatic
   H+ [periplasm] + L-leucine [periplasm] ⇌ H+ [cytosol] + L-leucine [cytosol]

187. L-lysine diffusion extracellular to periplasm
   L-lysine [extracellular space] ⇌ L-lysine [periplasm]

188. L-lysine transport out via proton antiport (cytoplasm to extracellular), periplasmatic
   H+ [periplasm] + L-lysine [cytosol] → H+ [cytosol] + L-lysine [periplasm]

189. Maltose diffusion extracellular to periplasm
   Maltose [extracellular space] ⇌ Maltose [periplasm]

190. maltose transport via PEP:Pyr PTS, periplasmatic
   Maltose [periplasm] + Phosphoenolpyruvate [cytosol] → Maltose 6-phosphate [cytosol] + Pyruvate [cytosol]

191. (S)-malate(2-) diffusion extracellular to periplasm
   L-malate [extracellular space] ⇌ L-malate [periplasm]

192. Malate transport via proton symport (2 H), periplasmatic
   2 H+ [periplasm] + L-malate [periplasm] → 2 H+ [cytosol] + L-malate [cytosol]

193. L-malate reversible transport via proton symport, periplasmatic
   H+ [periplasm] + L-malate [periplasm] ⇌ H+ [cytosol] + L-malate [cytosol]

194. D-Mannose diffusion extracellular to periplasm
   D-Mannose [extracellular space] ⇌ D-Mannose [periplasm]

195. D-mannose transport via PEP:Pyr PTS, periplasmatic
   D-Mannose [periplasm] + Phosphoenolpyruvate [cytosol] → D-Mannose 6-phosphate [cytosol] + Pyruvate [cytosol]

196. methanol diffusion extracellular to periplasm
   methanol [extracellular space] ⇌ methanol [periplasm]

197. Methanol Diffusion, periplasmatic
   methanol [periplasm] ⇌ methanol [cytosol]

198. L-methionyl-L-alanine diffusion extracellular to periplasm
   L-methionyl-L-alanine [extracellular space] ⇌ L-methionyl-L-alanine [periplasm]

199. L-methionyl-L-alanine transport via ABC system, periplasmatic
   ATP [cytosol] + H2O [cytosol] + L-methionyl-L-alanine [periplasm] → ADP [cytosol] + H+ [cytosol] + L-methionyl-L-alanine [cytosol] + phosphate [cytosol]

200. L-methionine-R-sulfoxide diffusion extracellular to periplasm
   L-methionine-R-sulfoxide [extracellular space] ⇌ L-methionine-R-sulfoxide [periplasm]

201. L-methionine R-oxide transport via ABC system, periplasmatic
   ATP [cytosol] + H2O [cytosol] + L-methionine-R-sulfoxide [periplasm] → ADP [cytosol] + H+ [cytosol] + L-methionine-R-sulfoxide [cytosol] + phosphate [cytosol]

202. L-Methionine Sulfoxide diffusion extracellular to periplasm
   L-Methionine Sulfoxide [extracellular space] ⇌ L-Methionine Sulfoxide [periplasm]

203. L-methionine S-oxide transport via ABC system, periplasmatic
   ATP [cytosol] + H2O [cytosol] + L-Methionine Sulfoxide [periplasm] → ADP [cytosol] + H+ [cytosol] + L-Methionine Sulfoxide [cytosol] + phosphate [cytosol]

204. D-Methionine diffusion extracellular to periplasm
   D-Methionine [extracellular space] ⇌ D-Methionine [periplasm]

205. D-methionine transport via ABC system, periplasmatic
   ATP [cytosol] + H2O [cytosol] + D-Methionine [periplasm] → ADP [cytosol] + H+ [cytosol] + D-Methionine [cytosol] + phosphate [cytosol]

206. L-methionine diffusion extracellular to periplasm
   L-methionine [extracellular space] ⇌ L-methionine [periplasm]

207. L-methionine transport via ABC system, periplasmatic
   ATP [cytosol] + H2O [cytosol] + L-methionine [periplasm] → ADP [cytosol] + H+ [cytosol] + L-methionine [cytosol] + phosphate [cytosol]

208. magnesium diffusion extracellular to periplasm
   magnesium [extracellular space] ⇌ magnesium [periplasm]

209. magnesium transport via ABC system, periplasmatic
   ATP [cytosol] + H2O [cytosol] + magnesium [periplasm] → ADP [cytosol] + H+ [cytosol] + magnesium [cytosol] + phosphate [cytosol]

210. magnesium transport in/out via permease (no H+), periplasmatic
   magnesium [cytosol] ⇌ magnesium [periplasm]

211. Menaquinone Secretion/ Uptake (Menaquinone 8), periplasmatic
   Menaquinone 8 [cytosol] ⇌ Menaquinone 8 [periplasm]

212. Menaquinone 8 diffusion extracellular to periplasm
   Menaquinone 8 [extracellular space] ⇌ Menaquinone 8 [periplasm]

213. Mn2+ diffusion extracellular to periplasm
   Mn2+ [extracellular space] ⇌ Mn2+ [periplasm]

214. manganese transport in via proton symport, periplasmatic
   H+ [periplasm] + Mn2+ [periplasm] → H+ [cytosol] + Mn2+ [cytosol]

215. D-Mannitol diffusion extracellular to periplasm
   D-Mannitol [extracellular space] ⇌ D-Mannitol [periplasm]

216. mannitol transport via PEP:Pyr PTS, periplasmatic
   D-Mannitol [periplasm] + Phosphoenolpyruvate [cytosol] → D-Mannitol 1-phosphate [cytosol] + Pyruvate [cytosol]

217. 3-(n-Morpholino)Propanesulfonic Acid diffusion extracellular to periplasm
   3-(n-Morpholino)Propanesulfonic Acid [extracellular space] ⇌ 3-(n-Morpholino)Propanesulfonic Acid [periplasm]

218. MOPS transport via ABC system, periplasmatic
   ATP [cytosol] + H2O [cytosol] + 3-(n-Morpholino)Propanesulfonic Acid [periplasm] → ADP [cytosol] + H+ [cytosol] + 3-(n-Morpholino)Propanesulfonic Acid [cytosol] + phosphate [cytosol]

219. methanesulfonate diffusion extracellular to periplasm
   methanesulfonate [extracellular space] ⇌ methanesulfonate [periplasm]

220. methanesulfonate transport via ABC system (periplasm), periplasmatic
   ATP [cytosol] + H2O [cytosol] + methanesulfonate [periplasm] → ADP [cytosol] + H+ [cytosol] + methanesulfonate [cytosol] + phosphate [cytosol]

221. Sodium diffusion extracellular to periplasm
   Sodium [extracellular space] ⇌ Sodium [periplasm]

222. Nicotinate diffusion extracellular to periplasm
   Nicotinate [extracellular space] ⇌ Nicotinate [periplasm]

223. Uptake of Nicotinic Acid , periplasmatic
   Nicotinate [periplasm] → Nicotinate [cytosol]

224. Nitrosochloramphenicol diffusion extracellular to periplasm
   Nitrosochloramphenicol [extracellular space] ⇌ Nitrosochloramphenicol [periplasm]

225. Nitrosochloramphenicol transport, reversible, hypothetical reaction, periplasmatic
   Nitrosochloramphenicol [periplasm] ⇌ Nitrosochloramphenicol [cytosol]

226. Transport of Ammonium ion, periplasmatic
   Ammonium [periplasm] ⇌ Ammonium [cytosol]

227. Ammonium diffusion extracellular to periplasm
   Ammonium [extracellular space] ⇌ Ammonium [periplasm]

228. Nitrite diffusion extracellular to periplasm
   Nitrite [extracellular space] ⇌ Nitrite [periplasm]

229. Nitrate diffusion extracellular to periplasm
   Nitrate [extracellular space] ⇌ Nitrate [periplasm]

230. nitrate transport via ABC system, periplasmatic, EC 3.6.3.26
   ATP [cytosol] + H2O [cytosol] + Nitrate [periplasm] → ADP [cytosol] + H+ [cytosol] + Nitrate [cytosol] + phosphate [cytosol]

231. nitrate transport in via proton symport, periplasmatic
   H+ [periplasm] + Nitrate [periplasm] → H+ [cytosol] + Nitrate [cytosol]

232. Nitrazepam, Benzalin, Neozepam diffusion extracellular to periplasm
   Nitrazepam, Benzalin, Neozepam [extracellular space] ⇌ Nitrazepam, Benzalin, Neozepam [periplasm]

233. Nitrazepam transport, reversible, hypothetical reaction, periplasmatic
   Nitrazepam, Benzalin, Neozepam [periplasm] ⇌ Nitrazepam, Benzalin, Neozepam [cytosol]

234. O2 transport in via diffusion, periplasmatic
   O2 [periplasm] → O2 [cytosol]

235. O2 diffusion extracellular to periplasm
   O2 [extracellular space] ⇌ O2 [periplasm]

236. octadecanoate (n-C18:0) diffusion extracellular to periplasm
   octadecanoate (n-C18:0) [extracellular space] ⇌ octadecanoate (n-C18:0) [periplasm]

237. Octadecanoate transport via proton symport, periplasmatic
   H+ [periplasm] + octadecanoate (n-C18:0) [periplasm] → H+ [cytosol] + octadecanoate (n-C18:0) [cytosol]

238. Oxalate secretion by diffusion, periplasmatic
   oxalate(2-) [cytosol] → oxalate(2-) [periplasm]

239. oxalate(2-) diffusion extracellular to periplasm
   oxalate(2-) [extracellular space] ⇌ oxalate(2-) [periplasm]

240. phenylacetate diffusion extracellular to periplasm
   phenylacetate [extracellular space] ⇌ phenylacetate [periplasm]

241. phenylacetate transport in via proton symporter, periplasmatic
   H+ [periplasm] + phenylacetate [periplasm] ⇌ H+ [cytosol] + phenylacetate [cytosol]

242. Lead diffusion extracellular to periplasm
   Lead [extracellular space] ⇌ Lead [periplasm]

243. Lead (Pb+2) ABC transporter, periplasmatic
   ATP [cytosol] + H2O [cytosol] + Lead [cytosol] → ADP [cytosol] + H+ [cytosol] + Lead [periplasm] + phosphate [cytosol]

244. Protoheme diffusion extracellular to periplasm
   Protoheme [extracellular space] ⇌ Protoheme [periplasm]

245. Heme transport via ABC system, periplasmatic
   ATP [cytosol] + H2O [cytosol] + Protoheme [periplasm] → ADP [cytosol] + H+ [cytosol] + Protoheme [cytosol] + phosphate [cytosol]

246. L-phenylalanine diffusion extracellular to periplasm
   L-phenylalanine [extracellular space] ⇌ L-phenylalanine [periplasm]

247. L-phenylalanine transport via proton symport, periplasmatic
   H+ [periplasm] + L-phenylalanine [periplasm] → H+ [cytosol] + L-phenylalanine [cytosol]

248. Transport of L-Phenylalanine  via Diffusion, periplasmatic
   L-phenylalanine [periplasm] ⇌ L-phenylalanine [cytosol]

249. keto-phenylpyruvate diffusion extracellular to periplasm
   keto-phenylpyruvate [extracellular space] ⇌ keto-phenylpyruvate [periplasm]

250. Phenylpyruvate transport in via proton symport reversible, periplasmatic
   H+ [periplasm] + keto-phenylpyruvate [periplasm] ⇌ H+ [cytosol] + keto-phenylpyruvate [cytosol]

251. Pimelate diffusion extracellular to periplasm
   Pimelate [extracellular space] ⇌ Pimelate [periplasm]

252. pimelate transport via diffusion, reversible, periplasmatic
   Pimelate [periplasm] ⇌ Pimelate [cytosol]

253. phosphate transport via ABC system, periplasmatic
   ATP [cytosol] + H2O [cytosol] + phosphate [periplasm] → ADP [cytosol] + H+ [cytosol] + 2 phosphate [cytosol]

254. PIt6b irreversible, periplasmatic
   H+ [periplasm] + phosphate [periplasm] → H+ [cytosol] + phosphate [cytosol]

255. PIt7ir, periplasmatic
   3 Sodium [periplasm] + phosphate [periplasm] → 3 Sodium [cytosol] + phosphate [cytosol]

256. hydrogenphosphate diffusion extracellular to periplasm
   phosphate [extracellular space] ⇌ phosphate [periplasm]

257. (R)-Pantothenate diffusion extracellular to periplasm
   (R)-Pantothenate [extracellular space] ⇌ (R)-Pantothenate [periplasm]

258. Pantothenate sodium symporter, periplasmatic
   Sodium [periplasm] + (R)-Pantothenate [periplasm] → Sodium [cytosol] + (R)-Pantothenate [cytosol]

259. Diphosphate export via proton symport, periplasmatic
   H+ [cytosol] + Diphosphate [cytosol] → H+ [periplasm] + Diphosphate [periplasm]

260. Diphosphate diffusion extracellular to periplasm
   Diphosphate [extracellular space] ⇌ Diphosphate [periplasm]

261. L-proline diffusion extracellular to periplasm
   L-proline [extracellular space] ⇌ L-proline [periplasm]

262. Transport of Proline via Pat4, periplasmatic
   L-proline [periplasm] ⇌ L-proline [cytosol]

263. L-proline transport via ABC system, periplasmatic
   ATP [cytosol] + H2O [cytosol] + L-proline [periplasm] → ADP [cytosol] + H+ [cytosol] + phosphate [cytosol] + L-proline [cytosol]

264. L proline transport in via proton symport, periplasmatic
   H+ [periplasm] + L-proline [periplasm] → H+ [cytosol] + L-proline [cytosol]

265. Na+/Proline-L Symporter, periplasmatic
   Sodium [periplasm] + L-proline [periplasm] → Sodium [cytosol] + L-proline [cytosol]

266. Riboflavin diffusion extracellular to periplasm
   Riboflavin [extracellular space] ⇌ Riboflavin [periplasm]

267. riboflavin transport in via proton symport reversible, periplasmatic
   H+ [periplasm] + Riboflavin [periplasm] ⇌ H+ [cytosol] + Riboflavin [cytosol]

268. Salicin diffusion extracellular to periplasm
   Salicin [extracellular space] ⇌ Salicin [periplasm]

269. salicin transport via PEP:Pyr PTS, periplasmatic
   Phosphoenolpyruvate [cytosol] + Salicin [periplasm] → Pyruvate [cytosol] + Salicin 6-phosphate [cytosol]

270. D-glucitol diffusion extracellular to periplasm
   D-glucitol [extracellular space] ⇌ D-glucitol [periplasm]

271. D sorbitol transport via PEPPyr PTS, periplasmatic
   Phosphoenolpyruvate [cytosol] + D-glucitol [periplasm] → Pyruvate [cytosol] + D-Sorbitol 6-phosphate [cytosol]

272. D-serine diffusion extracellular to periplasm
   D-serine [extracellular space] ⇌ D-serine [periplasm]

273. d_Serine transport via proton symport, periplasmatic
   H+ [periplasm] + D-serine [periplasm] ⇌ H+ [cytosol] + D-serine [cytosol]

274. L-serine diffusion extracellular to periplasm
   L-serine [extracellular space] ⇌ L-serine [periplasm]

275. L-serine reversible transport via proton symport, periplasmatic
   H+ [periplasm] + L-serine [periplasm] ⇌ H+ [cytosol] + L-serine [cytosol]

276. sulfate diffusion extracellular to periplasm
   sulfate [extracellular space] ⇌ sulfate [periplasm]

277. sulfate transport in via proton symport, periplasmatic
   H+ [periplasm] + sulfate [periplasm] ⇌ H+ [cytosol] + sulfate [cytosol]

278. sulfate transport via ABC system, periplasmatic, EC 3.6.3.25
   ATP [cytosol] + H2O [cytosol] + sulfate [periplasm] → ADP [cytosol] + H+ [cytosol] + phosphate [cytosol] + sulfate [cytosol]

279. Spermidine diffusion extracellular to periplasm
   Spermidine [extracellular space] ⇌ Spermidine [periplasm]

280. spermidine transport via ABC system, periplasmatic, EC 3.6.3.31
   ATP [cytosol] + H2O [cytosol] + Spermidine [periplasm] → ADP [cytosol] + H+ [cytosol] + phosphate [cytosol] + Spermidine [cytosol]

281. Succinate diffusion extracellular to periplasm
   Succinate [extracellular space] ⇌ Succinate [periplasm]

282. succinate transport via proton symport (2 H), periplasmatic
   2 H+ [periplasm] + Succinate [periplasm] → 2 H+ [cytosol] + Succinate [cytosol]

283. Succinate transport via diffusion, periplasmatic
   Succinate [cytosol] ⇌ Succinate [periplasm]

284. Sucrose diffusion extracellular to periplasm
   Sucrose [extracellular space] ⇌ Sucrose [periplasm]

285. sucrose transport via PEP:Pyr PTS, periplasmatic
   Phosphoenolpyruvate [cytosol] + Sucrose [periplasm] → Pyruvate [cytosol] + Sucrose 6-phosphate [cytosol]

286. sulfoacetate diffusion extracellular to periplasm
   sulfoacetate [extracellular space] ⇌ sulfoacetate [periplasm]

287. sulfoacetate transport via ABC system, periplasmatic
   ATP [cytosol] + H2O [cytosol] + sulfoacetate [periplasm] → ADP [cytosol] + H+ [cytosol] + phosphate [cytosol] + sulfoacetate [cytosol]

288. Taurine diffusion extracellular to periplasm
   Taurine [extracellular space] ⇌ Taurine [periplasm]

289. taurine transport via ABC system, periplasmatic, EC 3.6.3.36
   ATP [cytosol] + H2O [cytosol] + Taurine [periplasm] → ADP [cytosol] + H+ [cytosol] + phosphate [cytosol] + Taurine [cytosol]

290. Thiamin diffusion extracellular to periplasm
   Thiamin [extracellular space] ⇌ Thiamin [periplasm]

291. Thiamine Transport in via Proton Antiport, periplasmatic
   H+ [cytosol] + Thiamin [periplasm] ⇌ H+ [periplasm] + Thiamin [cytosol]

292. Trehalose diffusion extracellular to periplasm
   Trehalose [extracellular space] ⇌ Trehalose [periplasm]

293. trehalose transport via PEP:Pyr PTS, periplasmatic, EC 2.7.1.69
   Phosphoenolpyruvate [cytosol] + Trehalose [periplasm] → Pyruvate [cytosol] + alpha,alpha-Trehalose 6-phosphate [cytosol]

294. L-tryptophan diffusion extracellular to periplasm
   L-tryptophan [extracellular space] ⇌ L-tryptophan [periplasm]

295. L-tryptophan reversible transport via proton symport, periplasmatic
   H+ [periplasm] + L-tryptophan [periplasm] ⇌ H+ [cytosol] + L-tryptophan [cytosol]

296. thiosulfate(2-) diffusion extracellular to periplasm
   thiosulfate(2-) [extracellular space] ⇌ thiosulfate(2-) [periplasm]

297. thiosulfate transport via ABC system, periplasmatic, EC 3.6.3.25
   ATP [cytosol] + H2O [cytosol] + thiosulfate(2-) [periplasm] → ADP [cytosol] + H+ [cytosol] + phosphate [cytosol] + thiosulfate(2-) [cytosol]

298. tetradecanoate (n-C14:0) diffusion extracellular to periplasm
   tetradecanoate (n-C14:0) [extracellular space] ⇌ tetradecanoate (n-C14:0) [periplasm]

299. Tetradecanoate transport via proton symport, periplasmatic
   H+ [periplasm] + tetradecanoate (n-C14:0) [periplasm] → H+ [cytosol] + tetradecanoate (n-C14:0) [cytosol]

300. L-tyrosine diffusion extracellular to periplasm
   L-tyrosine [extracellular space] ⇌ L-tyrosine [periplasm]

301. L-tyrosine reversible transport via proton symport, periplasmatic
   H+ [periplasm] + L-tyrosine [periplasm] ⇌ H+ [cytosol] + L-tyrosine [cytosol]

302. uracil diffusion extracellular to periplasm
   uracil [extracellular space] ⇌ uracil [periplasm]

303. uracil transport in via proton symport, periplasmatic
   H+ [periplasm] + uracil [periplasm] → H+ [cytosol] + uracil [cytosol]

304. L-valine diffusion extracellular to periplasm
   L-valine [extracellular space] ⇌ L-valine [periplasm]

305. L-valine reversible transport via proton symport, periplasmatic
   H+ [periplasm] + L-valine [periplasm] ⇌ H+ [cytosol] + L-valine [cytosol]

306. Xanthine diffusion extracellular to periplasm
   Xanthine [extracellular space] ⇌ Xanthine [periplasm]

307. xanthine transport in via proton symport, periplasmatic
   H+ [periplasm] + Xanthine [periplasm] → H+ [cytosol] + Xanthine [cytosol]